One subsystem of AGORA 1.03 Clostridium botulinum A str. Hall, a genome-scale metabolic model of Clostridium botulinum A str. Hall: 19 reactions and 25 genes.

- Aminoacetaldehyde + Water + Nicotinamide adenine dinucleotide <-> Glycine + 2 proton + Nicotinamide adenine dinucleotide - reduced in the cytosol. aldehyde dehydrogenase (aminoacetaldehyde, nad[c]), encoded by g.1489.peg.809.
- acetate + ATP <-> Acetyl phosphate + ADP in the cytosol. acetate kinase (EC 2.7.2.1, 2.7.2.15), encoded by g.1489.peg.1227.
- Acetyl-CoA + hydrogenphosphate <-> Acetyl phosphate + Coenzyme A in the cytosol. phosphotransacetylase (EC 2.3.1.8), encoded by g.1489.peg.1913.
- D-Glyceraldehyde + proton + Nicotinamide adenine dinucleotide - reduced <-> Glycerol + Nicotinamide adenine dinucleotide in the cytosol. alcohol dehydrogenase (glycerol) (EC 1.1.1.21, 1.1.1.72), encoded by g.1489.peg.1632 or g.1489.peg.2253.
- butanol + Nicotinamide adenine dinucleotide <-> Butanal + proton + Nicotinamide adenine dinucleotide - reduced in the cytosol. alcohol dehydrogenase (butanol) (EC 1.1.1, 1.1.1.-), encoded by g.1489.peg.181.
- Water + (R)-S-lactoylglutathionate(1-) -> Reduced glutathione + proton + (R)-lactate in the cytosol. Hydroxyacylglutathione Hydrolase (EC 3.1.2.6), encoded by g.1489.peg.2738.
- 2 Ferricytochrome c + (R)-lactate -> 2 Ferrocytochrome C + 2 proton + pyruvate in the cytosol. D-Lactate dehydrogenase irreversible, encoded by g.1489.peg.2543 or g.1489.peg.2765.
- (R)-lactate + Nicotinamide adenine dinucleotide <-> proton + Nicotinamide adenine dinucleotide - reduced + pyruvate in the cytosol. D-Lactate Dehydrogenase (EC 1.1.1.28), encoded by ((g.1489.peg.2543 or g.1489.peg.2765)) or ((g.1489.peg.2765 or g.1489.peg.2543)).
- Coenzyme A + pyruvate -> Acetyl-CoA + Formate in the cytosol. pyruvate formate lyase (EC 2.3.1.54), encoded by ((g.1489.peg.2855 or g.1489.peg.2762 or g.1489.peg.1358)) or ((g.1489.peg.2147 or g.1489.peg.2420 or g.1489.peg.1885)).
- acetaldehyde + Coenzyme A + Nicotinamide adenine dinucleotide <-> Acetyl-CoA + proton + Nicotinamide adenine dinucleotide - reduced in the cytosol. acetaldehyde dehydrogenase (acetylating) (EC 1.2.1.10), encoded by g.1489.peg.2253 or g.1489.peg.1162 or g.1489.peg.1909.
- Acetyl-CoA + Carboxybiotin-carboxyl-carrier protein -> Holocarboxylase (biotin covalent bound to Lys residue of apoC) + Malonyl-CoA in the cytosol. Acetyl-CoA:carbon-dioxide ligase (ADP-forming), encoded by (g.1489.peg.2216) and (g.1489.peg.2034).
- Acetyl-CoA + carbon dioxide + Reduced ferredoxin <-> Coenzyme A + Oxidized ferredoxin + proton + pyruvate in the cytosol. Pyruvate-flavodoxin oxidoreductase (EC 1.2.7.-), encoded by g.1489.peg.1682 or g.1489.peg.675.
- (R)-lactate + Ubiquinone-8 -> pyruvate + Ubiquinol-8 in the cytosol. D-lactate dehydrogenase, encoded by g.1489.peg.2765 or g.1489.peg.2543.
- (S)-lactate -> acetaldehyde + Formate in the cytosol. S lactate acetaldehyde lyase formate forming, irreversible, encoded by g.1489.peg.841.
- 2 Ferricytochrome c + (S)-lactate -> 2 Ferrocytochrome C + 2 proton + pyruvate in the cytosol. L-Lactate dehydrogenase, irreversible, encoded by g.1489.peg.329.
- (S)-lactate + Ubiquinone-8 -> pyruvate + Ubiquinol-8 in the cytosol. L-Lactate dehydrogenase (ubiquinone) (EC 1.1.2.3), encoded by g.1489.peg.329.
- (S)-lactate + Menaquinone 8 -> Menaquinol 8 + pyruvate in the cytosol. L-Lactate dehydrogenase (menaquinone) (EC 1.1.2.3), encoded by g.1489.peg.329.
- (S)-malate(2-) + Nicotinamide adenine dinucleotide phosphate -> carbon dioxide + Nicotinamide adenine dinucleotide phosphate - reduced + pyruvate in the cytosol. Malic Enzyme (NADP) (EC 1.1.1.40), encoded by g.1489.peg.1210.
- acetate + Diphosphate -> Acetyl phosphate + hydrogenphosphate in the cytosol. Pyrophosphate:acetate phosphotransferase, encoded by g.1489.peg.1393.

Genes: g.1489.peg.809, g.1489.peg.2253, g.1489.peg.1162, g.1489.peg.1909, g.1489.peg.2216, g.1489.peg.2034, g.1489.peg.1227, g.1489.peg.1632, g.1489.peg.181, g.1489.peg.2543, g.1489.peg.2765, g.1489.peg.2738, g.1489.peg.841, g.1489.peg.329, g.1489.peg.1210, g.1489.peg.2855, g.1489.peg.2762, g.1489.peg.1358, g.1489.peg.2147, g.1489.peg.2420, g.1489.peg.1885, g.1489.peg.1682, g.1489.peg.675, g.1489.peg.1393, g.1489.peg.1913

Subsystem: Pyruvate metabolism